1122979.3 (emmamglass/bacterialvaginosis_interactions): Citrate cycle (TCA cycle)
Organism: Prevotella amnii DSM 23384 = JCM 14753
6 reactions and 8 genes.
The model file names no subsystems; reactions are grouped by the subsystem or pathway that their identifiers have in BiGG, VMH, KEGG or MetaCyc, so a group may be only a fragment of its pathway.
The model names genes by KEGG entries, such as pdn:HMPREF9137_1091. These are probably homologs, not this organism's own genes.

1. Succinate Thiokinase, EC 6.2.1.5
   ATP + CoA + Succinate ⇌ Succinyl-CoA + ADP + Phosphate  (cytosol)
   Genes: pdn:HMPREF9137_1091 or pdn:HMPREF9137_1090

2. Complex_II, EC 1.3.5.1
   Q + Succinate ⇌ QH2 + Fumarate  (cytosol)
   Genes: pdt:Prede_1463 or pje:CRM71_00055 or pro:HMPREF0669_00939

3. Fumarate Hydratase, EC 4.2.1.2
   L-Malate ⇌ H2O + Fumarate  (cytosol)
   Genes: pje:CRM71_15355

4. Pyruvic Carboxylase, EC 6.4.1.1
   ATP + Pyruvate + H2CO3 → ADP + Phosphate + Oxaloacetate + H+  (cytosol)
   Genes: pit:PIN17_A1140

5. Malate Dehydrogenase (Nad), EC 1.1.1.299, 1.1.1.37
   NAD + L-Malate ⇌ NADH + Oxaloacetate + H+  (cytosol)
   Genes: poc:NCTC13071_00263

6. Acetyl-Coa:Oxaloacetate C-Acetyltransferase [(Pro-S)-Carboxymethyl-Forming, Adp-Phosphorylating], EC 2.3.3.8
   ATP + CoA + Citrate ⇌ ADP + Phosphate + Acetyl-CoA + Oxaloacetate  (cytosol)

Genes: pdn:HMPREF9137_1091, pdn:HMPREF9137_1090, pdt:Prede_1463, pje:CRM71_00055, pro:HMPREF0669_00939, pit:PIN17_A1140, pje:CRM71_15355, poc:NCTC13071_00263